Valine, leucine and isoleucine biosynthesis in an organism or community that the file does not name
Subsystem of AH_model (Danielmoraisg/Master-degree), a genome-scale metabolic model of an organism or community that the file does not name. It holds 10 reactions and 6 genes.

1. R04426 C4 ((2R,3S)-3-Isopropylmalate+NAD+<=>(2S)-2-Isopropyl-3-oxosuccinate+NADH+H+), EC 1.1.1.85
   C04411_(2R,3S)-3-Isopropylmalate + C00003_NAD+ <-> C00004_NADH + C00080_H+ + C04236_(2S)-2-Isopropyl-3-oxosuccinate  (mitochondrial)
   Genes: LEU2_KLLA0D04906g

2. R05068 C4 ((R)-2,3-Dihydroxy-3-methylpentanoate+NADP+<=>(R)-3-Hydroxy-3-methyl-2-oxopentanoate+NADPH+H+), EC 1.1.1.86
   C00006_NADP+ + C06007_(R)-2,3-Dihydroxy-3-methylpentanoate <-> C14463_(R)-3-Hydroxy-3-methyl-2-oxopentanoate + C00005_NADPH + C00080_H+  (mitochondrial)
   Genes: ILV5_KLULA_KLLA0A02673g

3. R04440 C4 ((R)-2,3-Dihydroxy-3-methylbutanoate+NADP+<=>3-Hydroxy-3-methyl-2-oxobutanoicacid+NADPH+H+), EC 1.1.1.86
   C04272_(R)-2,3-Dihydroxy-3-methylbutanoate + C00006_NADP+ <-> C04181_3-Hydroxy-3-methyl-2-oxobutanoic acid + C00005_NADPH + C00080_H+  (mitochondrial)
   Genes: ILV5_KLULA_KLLA0A02673g

4. R05071 C4 ((S)-2-Acetolactate<=>3-Hydroxy-3-methyl-2-oxobutanoicacid), EC 1.1.1.86
   C06010_(S)-2-Acetolactate <-> C04181_3-Hydroxy-3-methyl-2-oxobutanoic acid  (mitochondrial)
   Genes: ILV5_KLULA_KLLA0A02673g

5. R05069 C4 ((S)-2-Aceto-2-hydroxybutanoate<=>(R)-3-Hydroxy-3-methyl-2-oxopentanoate), EC 1.1.1.86
   C06006_(S)-2-Aceto-2-hydroxybutanoate <-> C14463_(R)-3-Hydroxy-3-methyl-2-oxopentanoate  (mitochondrial)
   Genes: ILV5_KLULA_KLLA0A02673g

6. R04441 C4 ((R)-2,3-Dihydroxy-3-methylbutanoate=>3-Methyl-2-oxobutanoicacid+H2O), EC 4.2.1.9
   C04272_(R)-2,3-Dihydroxy-3-methylbutanoate -> C00141_3-Methyl-2-oxobutanoic acid + C00001  (mitochondrial)
   Genes: ILV3_KLULA_KLLA0F22022g

7. R04001 C4 ((2R,3S)-3-Isopropylmalate<=>2-Isopropylmaleate+H2O), EC 4.2.1.33
   C04411_(2R,3S)-3-Isopropylmalate <-> C00001 + C02631_2-Isopropylmaleate  (mitochondrial)
   Genes: LEU1_KLULA_KLLA0A04961g

8. R03968 C4 (alpha-Isopropylmalate<=>2-Isopropylmaleate+H2O), EC 4.2.1.33
   C02504_alpha-Isopropylmalate <-> C00001 + C02631_2-Isopropylmaleate  (mitochondrial)
   Genes: LEU1_KLULA_KLLA0A04961g

9. R05070 C4 ((R)-2,3-Dihydroxy-3-methylpentanoate=>(S)-3-Methyl-2-oxopentanoicacid+H2O), EC 4.2.1.9
   C06007_(R)-2,3-Dihydroxy-3-methylpentanoate -> C00001 + C00671_(S)-3-Methyl-2-oxopentanoic acid  (mitochondrial)
   Genes: ILV3_KLULA_KLLA0F22022g

10. R08648 C4 (Pyruvate+2-Oxobutanoate=>(S)-2-Aceto-2-hydroxybutanoate+CO2), EC 2.2.1.6
   C00022_Pyruvate + C00109_2-Oxobutanoate -> C06006_(S)-2-Aceto-2-hydroxybutanoate + C00011  (mitochondrial)
   Genes: ILV6_KLULA_KLLA0F12364g and ILV2_KLULA_KLLA0B12584g